Path2Models BMID000000140580: Retinol metabolism
Organism: Bacillus cereus (strain G9842)
3 reactions and 7 genes.
The model assigns no subsystems; reactions are grouped by the KEGG pathway of their KEGG reaction, so a group may be only a fragment of its pathway. Arrows are two-way because the pipeline did not curate directions.

1. retinol:NAD+ oxidoreductase, EC 1.1.1.1, 1.1.1.105
   H(+) + NADH(2-) + retinal <-> all-trans-retinol + NAD(+)  (intracellular)
   Genes: BCG9842_B1741 or BCG9842_B2124 or BCG9842_B2765 or BCG9842_B3075

2. retinol: NADP+ oxidoreductase, EC 1.1.1.-, 1.1.1.105, 1.1.1.300
   H(+) + retinal + NADPH <-> all-trans-retinol + NADP(+)  (intracellular)
   Genes: BCG9842_B1741 or BCG9842_B2124 or BCG9842_B2765 or BCG9842_B3075

3. retinyl-palmitate palmitohydrolase, EC 3.1.1.-, 3.1.1.1, 3.1.1.13, 3.1.1.21, 3.1.1.3, 3.1.1.64
   H2O + all-trans-retinyl palmitate <-> H(+) + palmitate + all-trans-retinol  (intracellular)
   Genes: MetaCyc_GI5L_2717_MONOMER or MetaCyc_GI5L_3701_MONOMER or MetaCyc_GI5L_5247_MONOMER